A KEGG organism pathway
Organism: Devosia polycyclovorans (Prokaryotes > Bacteria > Alphaproteobacteria > Devosia) (part 4 of 7)
Genes are placed on KEGG's reference pathway by orthology. The organism may not use every step.

Reaction sequence 53 (genes listed for only part of it)
3. 3-Ketoglutaryl-[acp] methyl ester <=> 3-Hydroxyglutaryl-[acp] methyl ester. 3-Ketoglutaryl-[acp] methyl ester + NADPH + H+ <=> 3-Hydroxyglutaryl-[acp] methyl ester + NADP+ (R10116, EC 1.1.1.100). Catalysed by 3-oxoacyl-[acyl-carrier protein] reductase: ACE4RL_06280, ACE4RL_06405, fabG, ACE4RL_15900.
4. 3-Hydroxyglutaryl-[acp] methyl ester <=> Enoylglutaryl-[acp] methyl ester. 3-Hydroxyglutaryl-[acp] methyl ester <=> Enoylglutaryl-[acp] methyl ester + H2O (R10117, EC 4.2.1.59). Catalysed by 3-hydroxyacyl-[acyl-carrier-protein] dehydratase: fabZ.
5. Enoylglutaryl-[acp] methyl ester <=> Glutaryl-[acp] methyl ester. Reaction R10118. No gene is listed for this step.
6. Glutaryl-[acp] methyl ester <=> 3-Ketopimeloyl-[acp] methyl ester. Glutaryl-[acp] methyl ester + Malonyl-[acyl-carrier protein] <=> 3-Ketopimeloyl-[acp] methyl ester + CO2 + Acyl-carrier protein (R10119, EC 2.3.1.179, 2.3.1.41). Catalysed by 3-oxoacyl-[acyl-carrier-protein] synthase I: fabB; 3-oxoacyl-[acyl-carrier-protein] synthase II: fabF.
7. 3-Ketopimeloyl-[acp] methyl ester <=> 3-Hydroxypimeloyl-[acp] methyl ester. 3-Ketopimeloyl-[acp] methyl ester + NADPH + H+ <=> 3-Hydroxypimeloyl-[acp] methyl ester + NADP+ (R10120, EC 1.1.1.100). Catalysed by 3-oxoacyl-[acyl-carrier protein] reductase: ACE4RL_06280, ACE4RL_06405, fabG, ACE4RL_15900.
8. 3-Hydroxypimeloyl-[acp] methyl ester <=> Enoylpimeloyl-[acp] methyl ester. 3-Hydroxypimeloyl-[acp] methyl ester <=> Enoylpimeloyl-[acp] methyl ester + H2O (R10121, EC 4.2.1.59). Catalysed by 3-hydroxyacyl-[acyl-carrier-protein] dehydratase: fabZ.
9. Enoylpimeloyl-[acp] methyl ester <=> Pimeloyl-[acyl-carrier protein] methyl ester. Reaction R10122. No gene is listed for this step.
10. Pimeloyl-[acyl-carrier protein] methyl ester <=> Pimeloyl-[acyl-carrier protein]. Reaction R09725. No gene is listed for this step.

Reaction sequence 54 (genes listed for only part of it)
1. Chorismate <=> 4-Hydroxybenzoate. Reaction R01302. No gene is listed for this step.
2. 4-Hydroxybenzoate + all-trans-Polyprenyl diphosphate <=> 4-Hydroxy-3-polyprenylbenzoate. all-trans-Polyprenyl diphosphate + 4-Hydroxybenzoate <=> 4-Hydroxy-3-polyprenylbenzoate + Diphosphate (R05000, EC 2.5.1.39). Catalysed by 4-hydroxybenzoate polyprenyltransferase: ubiA (ACE4RL_16600).
3. 4-Hydroxy-3-polyprenylbenzoate <=> 2-Polyprenylphenol. Reaction R04985. No gene is listed for this step.
4. 2-Polyprenylphenol <=> 2-Polyprenyl-6-hydroxyphenol. Reaction R08768. No gene is listed for this step.
5. 2-Polyprenyl-6-hydroxyphenol <=> 2-Polyprenyl-6-methoxyphenol. 2-Polyprenyl-6-hydroxyphenol + S-Adenosyl-L-methionine <=> 2-Polyprenyl-6-methoxyphenol + S-Adenosyl-L-homocysteine (R08769, EC 2.1.1.222). Catalysed by 2-polyprenyl-6-hydroxyphenyl methylase / 3-demethylubiquinone-9 3-methyltransferase: ubiG (ACE4RL_04380).
6. 2-Polyprenyl-6-methoxyphenol <=> 2-Methoxy-6-all-trans-polyprenyl-1,4-benzoquinol. 2-Polyprenyl-6-methoxyphenol + Oxygen <=> 2-Methoxy-6-all-trans-polyprenyl-1,4-benzoquinol + H2O (R12658, EC 1.14.13.-). Catalysed by 2-octaprenyl-6-methoxyphenol hydroxylase: ACE4RL_01675, ACE4RL_11555.
7. 2-Methoxy-6-all-trans-polyprenyl-1,4-benzoquinol <=> 5-Methoxy-2-methyl-3-(all-trans-polyprenyl)benzene-1,4-diol. S-Adenosyl-L-methionine + 2-Methoxy-6-all-trans-polyprenyl-1,4-benzoquinol <=> S-Adenosyl-L-homocysteine + 5-Methoxy-2-methyl-3-(all-trans-polyprenyl)benzene-1,4-diol (R09737, EC 2.1.1.201). Catalysed by demethylmenaquinone methyltransferase / 2-methoxy-6-polyprenyl-1,4-benzoquinol methylase: ubiE (ACE4RL_01485).
8. 5-Methoxy-2-methyl-3-(all-trans-polyprenyl)benzene-1,4-diol <=> 3-Demethylubiquinol. Reaction R12067. No gene is listed for this step.
9. 3-Demethylubiquinol <=> Ubiquinol. S-Adenosyl-L-methionine + 3-Demethylubiquinol <=> S-Adenosyl-L-homocysteine + Ubiquinol (R12657, EC 2.1.1.64). Catalysed by 2-polyprenyl-6-hydroxyphenyl methylase / 3-demethylubiquinone-9 3-methyltransferase: ubiG.

Reaction sequence 55 (genes listed for only part of it)
1. D-Erythrose 4-phosphate <=> 4-Phospho-D-erythronate. Reaction R01825. No gene is listed for this step.
2. 4-Phospho-D-erythronate <=> 2-Oxo-3-hydroxy-4-phosphobutanoate. Reaction R04210. No gene is listed for this step.
3. 2-Oxo-3-hydroxy-4-phosphobutanoate <=> O-Phospho-4-hydroxy-L-threonine. O-Phospho-4-hydroxy-L-threonine + 2-Oxoglutarate <=> 2-Oxo-3-hydroxy-4-phosphobutanoate + L-Glutamate (R05085, EC 2.6.1.52). Catalysed by phosphoserine aminotransferase: ACE4RL_05505.
4. O-Phospho-4-hydroxy-L-threonine <=> 2-Amino-3-oxo-4-phosphonooxybutyrate. O-Phospho-4-hydroxy-L-threonine + NAD+ <=> 2-Amino-3-oxo-4-phosphonooxybutyrate + NADH + H+ (R05681, EC 1.1.1.262). Catalysed by 4-hydroxythreonine-4-phosphate dehydrogenase: pdxA (ACE4RL_14180).
5. 2-Amino-3-oxo-4-phosphonooxybutyrate <=> 3-Amino-2-oxopropyl phosphate. 2-Amino-3-oxo-4-phosphonooxybutyrate <=> 3-Amino-2-oxopropyl phosphate + CO2 (R07406, EC 1.1.1.262). Catalysed by 4-hydroxythreonine-4-phosphate dehydrogenase: pdxA.
6. 3-Amino-2-oxopropyl phosphate <=> Pyridoxine phosphate. 3-Amino-2-oxopropyl phosphate + 1-Deoxy-D-xylulose 5-phosphate <=> Pyridoxine phosphate + Orthophosphate + 2 H2O (R05838, EC 2.6.99.2). Catalysed by pyridoxine 5-phosphate synthase: ACE4RL_09350.
7. Pyridoxine phosphate <=> Pyridoxal phosphate. Pyridoxine phosphate + Oxygen <=> Hydrogen peroxide + Pyridoxal phosphate (R00278, EC 1.4.3.5). Catalysed by pyridoxamine 5'-phosphate oxidase: pdxH (ACE4RL_17080).

Reaction sequence 56 (genes listed for only part of it)
1. Uracil <=> 5,6-Dihydrouracil. Reaction R00978 or R00977. No gene is listed for this step.
2. 5,6-Dihydrouracil <=> 3-Ureidopropionate. 5,6-Dihydrouracil + H2O <=> 3-Ureidopropionate (R02269, EC 3.5.2.2). Catalysed by dihydropyrimidinase: hydA (ACE4RL_01180).
3. 3-Ureidopropionate <=> beta-Alanine. 3-Ureidopropionate + H2O <=> beta-Alanine + CO2 + Ammonia (R00905, EC 3.5.1.6). Catalysed by beta-ureidopropionase / N-carbamoyl-L-amino-acid hydrolase: ACE4RL_01190, ACE4RL_14625.
4. New starting compound: Thymine <=> (R)-5,6-Dihydrothymine. Reaction R01415 or R11026. No gene is listed for this step.
5. (R)-5,6-Dihydrothymine <=> (R)-3-Ureidoisobutyrate. (R)-5,6-Dihydrothymine + H2O <=> (R)-3-Ureidoisobutyrate (R03055, EC 3.5.2.2). Catalysed by dihydropyrimidinase: hydA.
6. (R)-3-Ureidoisobutyrate <=> (R)-3-Amino-2-methylpropanoate. (R)-3-Ureidoisobutyrate + H2O <=> (R)-3-Amino-2-methylpropanoate + CO2 + Ammonia (R04666, EC 3.5.1.6). Catalysed by beta-ureidopropionase / N-carbamoyl-L-amino-acid hydrolase: ACE4RL_01190, ACE4RL_14625.

Reaction sequence 57 (genes listed for only part of it)
1. L-Valine <=> 3-Methyl-2-oxobutanoic acid. Reaction R01214 (ACE4RL_08110), as in step 5 of reaction sequence 4.
2. 3-Methyl-2-oxobutanoic acid <=> 2-Dehydropantoate. 5,10-Methylenetetrahydrofolate + 3-Methyl-2-oxobutanoic acid + H2O <=> Tetrahydrofolate + 2-Dehydropantoate (R01226, EC 2.1.2.11). Catalysed by 3-methyl-2-oxobutanoate hydroxymethyltransferase: panB (ACE4RL_03350).
3. 2-Dehydropantoate <=> (R)-Pantoate. (R)-Pantoate + NADP+ <=> 2-Dehydropantoate + NADPH + H+ (R02472, EC 1.1.1.169). Catalysed by 2-dehydropantoate 2-reductase: ACE4RL_07720.
4. New starting compound: L-Aspartate <=> beta-Alanine. Reaction R00489. No gene is listed for this step.
5. (R)-Pantoate + beta-Alanine <=> Pantothenate. ATP + (R)-Pantoate + beta-Alanine <=> AMP + Diphosphate + Pantothenate (R02473, EC 6.3.2.1). Catalysed by pantoate--beta-alanine ligase: panC (ACE4RL_03360).

Reaction sequence 58
1. Sulfate <=> Adenylyl sulfate. ATP + Sulfate <=> Diphosphate + Adenylyl sulfate (R00529, EC 2.7.7.4). Catalysed by bifunctional enzyme CysN/CysC: cysN (ACE4RL_10630); sulfate adenylyltransferase subunit 2: cysD (ACE4RL_10625).
2. Adenylyl sulfate <=> 3'-Phosphoadenylyl sulfate. ATP + Adenylyl sulfate <=> ADP + 3'-Phosphoadenylyl sulfate (R00509, EC 2.7.1.25). Catalysed by bifunctional enzyme CysN/CysC: cysN.
3. 3'-Phosphoadenylyl sulfate <=> Sulfite. Thioredoxin + 3'-Phosphoadenylyl sulfate <=> Thioredoxin disulfide + Sulfite + Adenosine 3',5'-bisphosphate (R02021, EC 1.8.4.8). Catalysed by phosphoadenosine phosphosulfate reductase: ACE4RL_09660.
4. Sulfite <=> Hydrogen sulfide. Hydrogen sulfide + 3 NADP+ + 3 H2O <=> Sulfite + 3 NADPH + 3 H+ (R00858, EC 1.8.1.2). Catalysed by sulfite reductase (NADPH) hemoprotein beta-component: ACE4RL_09655.

Reaction sequence 59 (genes listed for only part of it)
1. D-Galactonate <=> 2-Dehydro-3-deoxy-D-galactonate. Reaction R03033. No gene is listed for this step.
2. 2-Dehydro-3-deoxy-D-galactonate <=> 2-Dehydro-3-deoxy-6-phospho-D-galactonate. ATP + 2-Dehydro-3-deoxy-D-galactonate <=> ADP + 2-Dehydro-3-deoxy-6-phospho-D-galactonate (R03387, EC 2.7.1.58). Catalysed by 2-dehydro-3-deoxygalactonokinase: ACE4RL_12355.
3. 2-Dehydro-3-deoxy-6-phospho-D-galactonate <=> D-Glyceraldehyde 3-phosphate. 2-Dehydro-3-deoxy-6-phospho-D-galactonate <=> Pyruvate + D-Glyceraldehyde 3-phosphate (R01064, EC 4.1.2.21). Catalysed by 2-dehydro-3-deoxyphosphogalactonate aldolase: ACE4RL_12360.
4. D-Glyceraldehyde 3-phosphate <=> 3-Phospho-D-glyceroyl phosphate. Reaction R01061 (gap), as in step 5 of reaction sequence 10.
5. 3-Phospho-D-glyceroyl phosphate <=> 3-Phospho-D-glycerate. Reaction R01512 (ACE4RL_05950), as in step 4 of reaction sequence 10.

Reaction sequence 60 (genes listed for only part of it)
1. L-Methionine <=> S-Adenosyl-L-methionine. Orthophosphate + Diphosphate + S-Adenosyl-L-methionine <=> ATP + L-Methionine + H2O (R00177, EC 2.5.1.6). Catalysed by S-adenosylmethionine synthetase: metK (ACE4RL_01875).
2. S-Adenosyl-L-methionine <=> S-Adenosyl-L-homocysteine. S-Adenosyl-L-methionine + DNA cytosine <=> S-Adenosyl-L-homocysteine + 5-Methylcytosine in DNA (R04858, EC 2.1.1.37). Catalysed by DNA (cytosine-5)-methyltransferase 1: ACE4RL_03105, ACE4RL_13235.
3. S-Adenosyl-L-homocysteine <=> L-Homocysteine. S-Adenosyl-L-homocysteine + H2O <=> Adenosine + L-Homocysteine (R00192, EC 3.13.2.1). Catalysed by adenosylhomocysteinase: ahcY (ACE4RL_00675).
4. L-Serine + L-Homocysteine <=> L-Cystathionine. Reaction R01290. No gene is listed for this step.

Reaction sequence 61 (genes listed for only part of it)
1. Tetrahydrofolate <=> 5,10-Methylenetetrahydrofolate. 5,10-Methylenetetrahydrofolate + Glycine + H2O <=> Tetrahydrofolate + L-Serine (R00945, EC 2.1.2.1). Catalysed by glycine hydroxymethyltransferase: glyA (ACE4RL_13835).
2. 5,10-Methylenetetrahydrofolate <=> 5,10-Methenyltetrahydrofolate. 5,10-Methylenetetrahydrofolate + NADP+ <=> 5,10-Methenyltetrahydrofolate + NADPH (R01220, EC 1.5.1.5). Catalysed by methylenetetrahydrofolate dehydrogenase (NADP+) / methenyltetrahydrofolate cyclohydrolase: folD (ACE4RL_12245).
3. 5,10-Methenyltetrahydrofolate <=> 10-Formyltetrahydrofolate. 5,10-Methenyltetrahydrofolate + H2O <=> 10-Formyltetrahydrofolate + H+ (R01655, EC 3.5.4.9). Catalysed by methylenetetrahydrofolate dehydrogenase (NADP+) / methenyltetrahydrofolate cyclohydrolase: folD.
4. 10-Formyltetrahydrofolate <=> Tetrahydrofolate. Reaction R00943. No gene is listed for this step.

Reaction sequence 62 (genes listed for only part of it)
1. Pyruvate <=> (R)-2-Methylmalate. Reaction R07399. No gene is listed for this step.
2. (R)-2-Methylmalate <=> 2-Methylmaleate. (R)-2-Methylmalate <=> 2-Methylmaleate + H2O (R03896, EC 4.2.1.35). Catalysed by 3-isopropylmalate/(R)-2-methylmalate dehydratase large subunit: leuC; 3-isopropylmalate/(R)-2-methylmalate dehydratase small subunit: leuD.
3. 2-Methylmaleate <=> D-erythro-3-Methylmalate. 2-Methylmaleate + H2O <=> D-erythro-3-Methylmalate (R03898, EC 4.2.1.35). Catalysed by 3-isopropylmalate/(R)-2-methylmalate dehydratase large subunit: leuC; 3-isopropylmalate/(R)-2-methylmalate dehydratase small subunit: leuD.
4. D-erythro-3-Methylmalate <=> 2-Oxobutanoate. 2-Oxobutanoate + CO2 + NADH + H+ <=> D-erythro-3-Methylmalate + NAD+ (R00994, EC 1.1.1.85). Catalysed by 3-isopropylmalate dehydrogenase: leuB.

Reaction sequence 63 (genes listed for only part of it)
1. Dimethylallyl diphosphate + Isopentenyl diphosphate <=> Geranyl diphosphate. Dimethylallyl diphosphate + Isopentenyl diphosphate <=> Diphosphate + Geranyl diphosphate (R01658, EC 2.5.1.1). Catalysed by farnesyl diphosphate synthase: ACE4RL_03670.
2. Geranyl diphosphate + Isopentenyl diphosphate <=> trans,trans-Farnesyl diphosphate. Geranyl diphosphate + Isopentenyl diphosphate <=> Diphosphate + trans,trans-Farnesyl diphosphate (R02003, EC 2.5.1.10). Catalysed by farnesyl diphosphate synthase: ACE4RL_03670.
3. trans,trans-Farnesyl diphosphate + Isopentenyl diphosphate <=> Geranylgeranyl diphosphate. Reaction R02061. No gene is listed for this step.

Reaction sequence 64 (genes listed for only part of it)
1. alpha-D-Glucose <=> alpha-D-Glucose 6-phosphate. Reaction R01786 or R02189. No gene is listed for this step.
2. alpha-D-Glucose 6-phosphate <=> D-Glucose 1-phosphate. D-Glucose 1-phosphate <=> alpha-D-Glucose 6-phosphate (R00959, EC 5.4.2.2). Catalysed by phosphoglucomutase: ACE4RL_08785.
3. D-Glucose 1-phosphate <=> UDP-glucose. UTP + D-Glucose 1-phosphate <=> Diphosphate + UDP-glucose (R00289, EC 2.7.7.9). Catalysed by UTP--glucose-1-phosphate uridylyltransferase: galU (ACE4RL_02305), galU (ACE4RL_10430), galU (ACE4RL_10545).

Reaction sequence 65 (genes listed for only part of it)
1. D-Galactose <=> alpha-D-Galactose (R10619, EC 5.1.3.3). Catalysed by aldose 1-epimerase: ACE4RL_02245.
2. alpha-D-Galactose <=> alpha-D-Galactose 1-phosphate. Reaction R01092. No gene is listed for this step.
3. alpha-D-Galactose 1-phosphate + UDP-glucose <=> UDP-alpha-D-galactose + D-Glucose 1-phosphate. Reaction R00955. No gene is listed for this step.
4. UDP-alpha-D-galactose <=> UDP-glucose. UDP-glucose <=> UDP-alpha-D-galactose (R00291, EC 5.1.3.2). Catalysed by UDP-glucose 4-epimerase: galE (ACE4RL_02310).

Reaction sequence 66
1. Starch <=> D-Glucose 1-phosphate. Starch + Orthophosphate <=> Amylose + D-Glucose 1-phosphate (R02111, EC 2.4.1.1). Catalysed by glycogen phosphorylase: ACE4RL_08765; glycogen debranching enzyme: glgX (ACE4RL_08790).
2. D-Glucose 1-phosphate <=> D-Glucose 6-phosphate (R08639, EC 5.4.2.2). Catalysed by phosphoglucomutase: ACE4RL_08785.

Reaction sequence 67 (genes listed for only part of it)
1. UDP-N,N'-diacetylbacillosamine <=> 2,4-Diacetamido-2,4,6-trideoxy-D-mannopyranose. UDP-N,N'-diacetylbacillosamine + H2O <=> UDP + 2,4-Diacetamido-2,4,6-trideoxy-D-mannopyranose (R10187, EC 3.2.1.184). Catalysed by GDP/UDP-N,N'-diacetylbacillosamine 2-epimerase (hydrolysing): neuC (ACE4RL_17300).
2. 2,4-Diacetamido-2,4,6-trideoxy-D-mannopyranose <=> N,N'-Diacetyllegionaminate. 2,4-Diacetamido-2,4,6-trideoxy-D-mannopyranose + Phosphoenolpyruvate + H2O <=> N,N'-Diacetyllegionaminate + Orthophosphate (R10304, EC 2.5.1.101). Catalysed by N,N'-diacetyllegionaminate synthase: neuB (ACE4RL_17305).
3. N,N'-Diacetyllegionaminate <=> CMP-N,N'-diacetyllegionaminate. Reaction R10182. No gene is listed for this step.

Reaction sequence 68 (genes listed for only part of it)
1. 1,6-Anhydro-N-acetyl-beta-muramate <=> N-Acetylmuramic acid 6-phosphate. ATP + 1,6-Anhydro-N-acetyl-beta-muramate + H2O <=> ADP + N-Acetylmuramic acid 6-phosphate (R12755, EC 2.7.1.170). Catalysed by anhydro-N-acetylmuramic acid kinase: ACE4RL_14750.
2. N-Acetylmuramic acid 6-phosphate <=> N-Acetylmuramate. Reaction R11785. No gene is listed for this step.
3. N-Acetylmuramate <=> N-Acetylmuramic acid alpha-1-phosphate. Reaction R11024. No gene is listed for this step.
4. N-Acetylmuramic acid alpha-1-phosphate <=> UDP-N-acetylmuramate. N-Acetylmuramic acid alpha-1-phosphate + UTP <=> UDP-N-acetylmuramate + Diphosphate (R11025, EC 2.7.7.99). Catalysed by N-acetyl-alpha-D-muramate 1-phosphate uridylyltransferase: ACE4RL_02050.

Reaction sequence 69 (genes listed for only part of it)
1. D-Mannose <=> D-Mannose 6-phosphate. Reaction R01326. No gene is listed for this step.
2. D-Mannose 6-phosphate <=> D-Mannose 1-phosphate (R01818, EC 5.4.2.8). Catalysed by phosphomannomutase: ACE4RL_10360.
3. D-Mannose 1-phosphate <=> GDP-mannose. GTP + D-Mannose 1-phosphate <=> Diphosphate + GDP-mannose (R00885, EC 2.7.7.13). Catalysed by mannose-1-phosphate guanylyltransferase: ACE4RL_10435.

Further reactions
3-Hydroxypropionyl-CoA <=> Propenoyl-CoA. 3-Hydroxypropionyl-CoA <=> Propenoyl-CoA + H2O (R03045, EC 4.2.1.17). Catalysed by 3-hydroxyacyl-CoA dehydrogenase / enoyl-CoA hydratase / 3-hydroxybutyryl-CoA epimerase: ACE4RL_05205.
Propenoyl-CoA <=> Propanoyl-CoA. Propanoyl-CoA + NADP+ <=> Propenoyl-CoA + NADPH + H+ (R00919, EC 1.3.1.-). Catalysed by acrylyl-CoA reductase (NADPH): ACE4RL_14850.
(S)-Methylmalonyl-CoA <=> (R)-Methylmalonyl-CoA. (R)-Methylmalonyl-CoA <=> (S)-Methylmalonyl-CoA (R02765, EC 5.1.99.1). Catalysed by methylmalonyl-CoA/ethylmalonyl-CoA epimerase: ACE4RL_06475.
Catechol <=> 2-Hydroxymuconate semialdehyde. Catechol + Oxygen <=> 2-Hydroxymuconate semialdehyde (R00816, EC 1.13.11.2). Catalysed by catechol 2,3-dioxygenase: ACE4RL_00255.
4-Methylcatechol <=> 2-Hydroxy-5-methyl-cis,cis-muconic semialdehyde. 4-Methylcatechol + Oxygen <=> 2-Hydroxy-5-methyl-cis,cis-muconic semialdehyde (R05295, EC 1.13.11.2). Catalysed by catechol 2,3-dioxygenase: ACE4RL_00255.
Pyruvate <=> Oxaloacetate. ATP + Pyruvate + HCO3- <=> ADP + Orthophosphate + Oxaloacetate (R00344, EC 6.4.1.1). Catalysed by pyruvate carboxylase: pyc (ACE4RL_03625).
(2S)-Ethylmalonyl-CoA <=> (2R)-Ethylmalonyl-CoA (R09979, EC 5.1.99.1). Catalysed by methylmalonyl-CoA/ethylmalonyl-CoA epimerase: ACE4RL_06475.
2-Oxoglutarate <=> L-Glutamate. L-Glutamate + NADP+ + H2O <=> 2-Oxoglutarate + Ammonia + NADPH + H+ (R00248, EC 1.4.1.13). Catalysed by glutamate synthase (NADPH) large chain: gltB (ACE4RL_05030); glutamate synthase (NADPH) small chain: ACE4RL_05025.
5'-Methylthioadenosine <=> 5-Methylthio-D-ribose. 5'-Methylthioadenosine + H2O <=> Adenine + 5-Methylthio-D-ribose (R01401, EC 3.2.2.9). Catalysed by adenosylhomocysteine nucleosidase: ACE4RL_11700.
5'-Methylthioadenosine <=> S-Methyl-5-thio-D-ribose 1-phosphate. 5'-Methylthioadenosine + Orthophosphate <=> Adenine + S-Methyl-5-thio-D-ribose 1-phosphate (R01402, EC 2.4.2.28). Catalysed by purine-nucleoside/S-methyl-5'-thioadenosine phosphorylase / adenosine deaminase: pgeF.
Geranylgeranyl diphosphate <=> Prephytoene diphosphate. 2 Geranylgeranyl diphosphate <=> Diphosphate + Prephytoene diphosphate (R02065, EC 2.5.1.32). Catalysed by 15-cis-phytoene synthase: ACE4RL_12900.
Prephytoene diphosphate <=> 15-cis-Phytoene. Prephytoene diphosphate <=> Diphosphate + 15-cis-Phytoene (R04218, EC 2.5.1.32). Catalysed by 15-cis-phytoene synthase: ACE4RL_12900.
Phosphoenolpyruvate <=> Pyruvate. ATP + Pyruvate <=> ADP + Phosphoenolpyruvate (R00200, EC 2.7.1.40). Catalysed by pyruvate kinase: pyk (ACE4RL_05260).
(5S,6S)-6-Amino-5-hydroxycyclohexa-1,3-diene-1-carboxylate <=> (1R,6S)-6-Amino-5-oxocyclohex-2-ene-1-carboxylate (R09707, EC 5.3.3.17). Catalysed by trans-2,3-dihydro-3-hydroxyanthranilate isomerase: ACE4RL_09425.
5-Oxopentanoate <=> Glutarate. 5-Oxopentanoate + NAD+ + H2O <=> Glutarate + NADH + H+ (R02401, EC 1.2.1.20). Catalysed by succinate-semialdehyde dehydrogenase / glutarate-semialdehyde dehydrogenase: ACE4RL_03320, gabD (ACE4RL_14790).
L-Lysine <=> D-Lysine (R00460, EC 5.1.1.10). Catalysed by amino-acid racemase: ACE4RL_02955.
D-Lysine <=> 6-Amino-2-oxohexanoate (R13034). Catalysed by D-lysine oxidase: ACE4RL_00925.
Hydroxypyruvate <=> D-Glycerate. D-Glycerate + NAD+ <=> Hydroxypyruvate + NADH + H+ (R01388, EC 1.1.1.26, 1.1.1.81). Catalysed by glyoxylate reductase: ACE4RL_01015; glyoxylate/hydroxypyruvate reductase: ACE4RL_17620.
D-Glycerate <=> 2-Phospho-D-glycerate. D-Glycerate + ATP <=> 2-Phospho-D-glycerate + ADP (R08572, EC 2.7.1.165). Catalysed by glycerate 2-kinase: ACE4RL_00860, ACE4RL_06780.
UDP-N-acetyl-alpha-D-glucosamine <=> UDP-3-O-(3-hydroxytetradecanoyl)-N-acetylglucosamine. (3R)-3-Hydroxytetradecanoyl-[acyl-carrier protein] + UDP-N-acetyl-alpha-D-glucosamine <=> Acyl-carrier protein + UDP-3-O-(3-hydroxytetradecanoyl)-N-acetylglucosamine (R04567, EC 2.3.1.129). Catalysed by UDP-N-acetylglucosamine acyltransferase: lpxA (ACE4RL_12390).
UDP-3-O-(3-hydroxytetradecanoyl)-N-acetylglucosamine <=> UDP-3-O-(3-hydroxytetradecanoyl)-D-glucosamine. UDP-3-O-(3-hydroxytetradecanoyl)-N-acetylglucosamine + H2O <=> UDP-3-O-(3-hydroxytetradecanoyl)-D-glucosamine + Acetate (R04587, EC 3.5.1.108). Catalysed by UDP-3-O-[3-hydroxymyristoyl] N-acetylglucosamine deacetylase: lpxC (ACE4RL_09165).
UDP-3-O-(3-hydroxytetradecanoyl)-D-glucosamine <=> UDP-2,3-bis(3-hydroxytetradecanoyl)glucosamine. UDP-3-O-(3-hydroxytetradecanoyl)-D-glucosamine + (3R)-3-Hydroxytetradecanoyl-[acyl-carrier protein] <=> UDP-2,3-bis(3-hydroxytetradecanoyl)glucosamine + Acyl-carrier protein (R04550, EC 2.3.1.191). Catalysed by UDP-3-O-[3-hydroxymyristoyl] glucosamine N-acyltransferase: lpxD (ACE4RL_12400).
UDP-2,3-bis(3-hydroxytetradecanoyl)glucosamine + Lipid X <=> Lipid A disaccharide. UDP-2,3-bis(3-hydroxytetradecanoyl)glucosamine + Lipid X <=> UDP + Lipid A disaccharide (R04606, EC 2.4.1.182). Catalysed by lipid-A-disaccharide synthase: ACE4RL_12385.
2-Phosphoglycolate <=> Glycolate. 2-Phosphoglycolate + H2O <=> Glycolate + Orthophosphate (R01334, EC 3.1.3.18). Catalysed by phosphoglycolate phosphatase: ACE4RL_11275.
Hydroxypyruvate <=> D-Glycerate. D-Glycerate + NADP+ <=> Hydroxypyruvate + NADPH + H+ (R01392, EC 1.1.1.79, 1.1.1.81). Catalysed by glyoxylate/hydroxypyruvate reductase: ACE4RL_17620.
5-Amino-6-(1-D-ribitylamino)uracil + L-3,4-Dihydroxybutan-2-one 4-phosphate <=> 6,7-Dimethyl-8-(D-ribityl)lumazine. 5-Amino-6-(1-D-ribitylamino)uracil + L-3,4-Dihydroxybutan-2-one 4-phosphate <=> 6,7-Dimethyl-8-(D-ribityl)lumazine + 2 H2O + Orthophosphate (R04457, EC 2.5.1.78). Catalysed by 6,7-dimethyl-8-ribityllumazine synthase: ribH (ACE4RL_13825).
Riboflavin <=> FMN. ATP + Riboflavin <=> ADP + FMN (R00549, EC 2.7.1.26). Catalysed by riboflavin kinase / FMN adenylyltransferase: ACE4RL_16840.
FMN <=> FAD. ATP + FMN <=> Diphosphate + FAD (R00161, EC 2.7.7.2). Catalysed by riboflavin kinase / FMN adenylyltransferase: ACE4RL_16840.
4-Amino-5-hydroxymethyl-2-methylpyrimidine diphosphate + 2-(2-Carboxy-4-methylthiazol-5-yl)ethyl phosphate <=> Thiamin monophosphate. 4-Amino-5-hydroxymethyl-2-methylpyrimidine diphosphate + 2-(2-Carboxy-4-methylthiazol-5-yl)ethyl phosphate <=> Thiamin monophosphate + Diphosphate + CO2 (R10712, EC 2.5.1.3). Catalysed by thiamine-phosphate pyrophosphorylase: ACE4RL_05935.
Demethylmenaquinol <=> Menaquinol. Demethylmenaquinol + S-Adenosyl-L-methionine <=> Menaquinol + S-Adenosyl-L-homocysteine (R09736, EC 2.1.1.163). Catalysed by demethylmenaquinone methyltransferase / 2-methoxy-6-polyprenyl-1,4-benzoquinol methylase: ubiE.
D-Xylulose <=> D-Xylulose 5-phosphate. ATP + D-Xylulose <=> ADP + D-Xylulose 5-phosphate (R01639, EC 2.7.1.17). Catalysed by xylulokinase: xylB (ACE4RL_02235).
5-Carboxy-2-pentenoyl-CoA <=> (3S)-3-Hydroxyadipyl-CoA. 5-Carboxy-2-pentenoyl-CoA + H2O <=> (3S)-3-Hydroxyadipyl-CoA (R06942, EC 4.2.1.17). Catalysed by 3-hydroxyacyl-CoA dehydrogenase / enoyl-CoA hydratase / 3-hydroxybutyryl-CoA epimerase: ACE4RL_05205.
(3S)-3-Hydroxyadipyl-CoA <=> 3-Oxoadipyl-CoA. (3S)-3-Hydroxyadipyl-CoA + NAD+ <=> 3-Oxoadipyl-CoA + NADH + H+ (R06941, EC 1.1.1.35). Catalysed by 3-hydroxyacyl-CoA dehydrogenase / enoyl-CoA hydratase / 3-hydroxybutyryl-CoA epimerase: ACE4RL_05205.
Coproporphyrin III <=> Fe-coproporphyrin III. Fe-coproporphyrin III + 2 H+ <=> Coproporphyrin III + Fe2+ (R11329, EC 4.99.1.9). Catalysed by protoporphyrin/coproporphyrin ferrochelatase: hemH.
L-Leucine <=> 4-Methyl-2-oxopentanoate. L-Leucine + 2-Oxoglutarate <=> 4-Methyl-2-oxopentanoate + L-Glutamate (R01090, EC 2.6.1.42). Catalysed by branched-chain amino acid aminotransferase: ACE4RL_08110.
L-Galactose <=> L-Galactono-1,4-lactone. L-Galactose + NAD+ <=> L-Galactono-1,4-lactone + NADH + H+ (R07675, EC 1.1.1.122). Catalysed by D-threo-aldose 1-dehydrogenase: ACE4RL_09900.
Isopenicillin N <=> Penicillin N (R04147, EC 5.1.1.17). Catalysed by isopenicillin-N epimerase: ACE4RL_15970.
Oxaloacetate <=> L-Aspartate. L-Aspartate + 2-Oxoglutarate <=> Oxaloacetate + L-Glutamate (R00355, EC 2.6.1.1). Catalysed by aspartate aminotransferase: ACE4RL_06435, ACE4RL_08350; aspartate aminotransferase: ACE4RL_17000.
Glycine <=> 5-Aminolevulinate. Succinyl-CoA + Glycine <=> 5-Aminolevulinate + CoA + CO2 (R00830, EC 2.3.1.37). Catalysed by 5-aminolevulinate synthase: hemA (ACE4RL_17485).
Sirohydrochlorin <=> Siroheme. Siroheme + 2 H+ <=> Fe2+ + Sirohydrochlorin (R02864, EC 4.99.1.4). Catalysed by uroporphyrin-III C-methyltransferase / precorrin-2 dehydrogenase / sirohydrochlorin ferrochelatase: cysG.
Anthraniloyl-CoA <=> 2-Methylquinolin-4-ol. Anthraniloyl-CoA + 2 Malonyl-CoA <=> 2-Methylquinolin-4-ol + 3 CO2 + 3 CoA (R12049, EC 2.3.1.-). Catalysed by acyl carrier protein: ACE4RL_14215.
Indoleglycerol phosphate <=> Indole. Indoleglycerol phosphate <=> Indole + D-Glyceraldehyde 3-phosphate (R02340, EC 4.2.1.20). Catalysed by tryptophan synthase alpha chain: trpA; tryptophan synthase beta chain: trpB.
Acetate <=> Acetyl-CoA. ATP + Acetate + CoA <=> AMP + Diphosphate + Acetyl-CoA (R00235, EC 6.2.1.1). Catalysed by acetyl-CoA synthetase: acs (ACE4RL_09570).
L-Gulonate <=> L-Gulono-1,4-lactone. L-Gulono-1,4-lactone + H2O <=> L-Gulonate (R02933, EC 3.1.1.17). Catalysed by gluconolactonase: ACE4RL_17425.
5,10-Methylenetetrahydrofolate <=> 5-Methyltetrahydrofolate. 5-Methyltetrahydrofolate + NAD+ <=> 5,10-Methylenetetrahydrofolate + NADH + H+ (R07168, EC 1.5.1.54). Catalysed by methylenetetrahydrofolate reductase (NADH): metF (ACE4RL_09045).
5-Aminopentanal <=> 5-Aminopentanoate. 5-Aminopentanal + NAD+ + H2O <=> 5-Aminopentanoate + NADH + H+ (R12215, EC 1.2.1.19). Catalysed by aminobutyraldehyde dehydrogenase: ACE4RL_07185.
Thiamine <=> Thiamin diphosphate. ATP + Thiamine <=> AMP + Thiamin diphosphate (R00619, EC 2.7.6.2). Catalysed by thiamine pyrophosphokinase: ACE4RL_05465.
5-N-Acetyl-7-N-(D-alanyl)-legionaminic acid <=> CMP-5-N-acetyl-7-N-(D-alanyl)-legionaminic acid. 5-N-Acetyl-7-N-(D-alanyl)-legionaminic acid + CTP <=> CMP-5-N-acetyl-7-N-(D-alanyl)-legionaminic acid + Diphosphate (R12562, EC 2.7.7.-). Catalysed by 5-N-acetyl-7-N-(D-alanyl)-legionaminic acid cytidylyltransferase: ACE4RL_17310.
2-trans,6-trans-Farnesal <=> Farnesoic acid. 2-trans,6-trans-Farnesal + NAD+ + H2O <=> Farnesoic acid + NADH + H+ (R08146, EC 1.2.1.3). Catalysed by aldehyde dehydrogenase (NAD+): ACE4RL_17725.
L-Histidine <=> Urocanate. L-Histidine <=> Urocanate + Ammonia (R01168, EC 4.3.1.3). Catalysed by histidine ammonia-lyase: ACE4RL_14655.
Urocanate <=> 4-Imidazolone-5-propanoate. 4-Imidazolone-5-propanoate <=> Urocanate + H2O (R02914, EC 4.2.1.49). Catalysed by urocanate hydratase: ACE4RL_14615.
Coenzyme F420-0 <=> Coenzyme F420-1. Coenzyme F420-0 + GTP + L-Glutamate <=> Coenzyme F420-1 + GDP + Orthophosphate (R09399, EC 6.3.2.31). Catalysed by dehydro coenzyme F420 reductase / coenzyme F420-0:L-glutamate ligase / coenzyme F420-1:gamma-L-glutamate ligase: cofE (ACE4RL_07250).
Coenzyme F420-1 <=> Coenzyme F420. Coenzyme F420-1 + GTP + L-Glutamate <=> Coenzyme F420 + GDP + Orthophosphate (R09400, EC 6.3.2.34). Catalysed by dehydro coenzyme F420 reductase / coenzyme F420-0:L-glutamate ligase / coenzyme F420-1:gamma-L-glutamate ligase: cofE.
5-Hydroxyisourate <=> 5-Hydroxy-2-oxo-4-ureido-2,5-dihydro-1H-imidazole-5-carboxylate. 5-Hydroxyisourate + H2O <=> 5-Hydroxy-2-oxo-4-ureido-2,5-dihydro-1H-imidazole-5-carboxylate (R06601, EC 3.5.2.17). Catalysed by 5-hydroxyisourate hydrolase: uraH (ACE4RL_07805).
(S)-Allantoin <=> Allantoate. (S)-Allantoin + H2O <=> Allantoate (R02425, EC 3.5.2.5). Catalysed by allantoinase: ACE4RL_14630; allantoinase: ACE4RL_06485, puuE (ACE4RL_07770).
L-Threonine <=> 2-Oxobutanoate. L-Threonine <=> 2-Oxobutanoate + Ammonia (R00996, EC 4.3.1.19). Catalysed by threonine dehydratase: ilvA (ACE4RL_05865).
(Gal)1 (GlcNAc)2 (S)1 <=> (Gal)1 (GlcNAc)1 (S)1. G13074 + H2O <=> G01391 + N-Acetyl-D-glucosamine (R07809, EC 3.2.1.52). Catalysed by hexosaminidase: ACE4RL_00360.
(Gal)1 (GlcNAc)2 (S)2 <=> (Gal)1 (GlcNAc)1 (S)1. G13073 + H2O <=> G01391 + N-Acetyl-D-glucosamine 6-sulfate (R07810, EC 3.2.1.52). Catalysed by hexosaminidase: ACE4RL_00360.
S-Adenosyl-L-homocysteine <=> S-Ribosyl-L-homocysteine. S-Adenosyl-L-homocysteine + H2O <=> S-Ribosyl-L-homocysteine + Adenine (R00194, EC 3.2.2.9). Catalysed by adenosylhomocysteine nucleosidase: ACE4RL_11700.
Ammonia <=> L-Glutamine. ATP + L-Glutamate + Ammonia <=> ADP + Orthophosphate + L-Glutamine (R00253, EC 6.3.1.2). Catalysed by glutamine synthetase: ACE4RL_07175, glnA (ACE4RL_12610).
(2R)-3-Sulfolactate <=> 3-Sulfopyruvate. (2R)-3-Sulfolactate + NAD+ <=> 3-Sulfopyruvate + NADH + H+ (R07136, EC 1.1.1.37). Catalysed by malate dehydrogenase: mdh.
L-Tyrosine <=> 3-(4-Hydroxyphenyl)pyruvate. L-Tyrosine + 2-Oxoglutarate <=> 3-(4-Hydroxyphenyl)pyruvate + L-Glutamate (R00734, EC 2.6.1.1, 2.6.1.9). Catalysed by aspartate aminotransferase: ACE4RL_06435, ACE4RL_08350; aspartate aminotransferase: ACE4RL_17000; histidinol-phosphate aminotransferase: ACE4RL_03790, ACE4RL_09460.
4-Fumarylacetoacetate <=> Acetoacetate + Fumarate. Acetoacetate + Fumarate <=> 4-Fumarylacetoacetate + H2O (R01364, EC 3.7.1.2). Catalysed by fumarylacetoacetate (FAA) hydrolase: ACE4RL_15030.

Name of this pathway: Metabolic pathways - Devosia polycyclovorans
KEGG pathway dpv01100
